bin_143 (David-Lee86/min-com-choc): peptidoglycan biosynthesis I (meso-diaminopimelate containing)
Organism: an organism or community that the file does not name
3 reactions and 3 genes.

- UDP-N-acetyl-α-D-muramoyl-L-alanyl-γ-D-glutamyl-meso-2,6-diaminopimeloyl-D-alanyl-D-alanine + di-trans,octa-cis-undecaprenyl phosphate -> Und-PP-Mur2Ac-L-Ala-γ-D-Glu-DAP-D-Ala-D-Ala + UMP in the cytosol. UDP-N-acetylmuramoyl-L-alanyl-D-glutamyl-meso-2,6-diaminopimelyl-D-alanyl-D-alanine:undecaprenyl-phosphate transferase, encoded by (bin_143_contig4_17624_17869_+) or (bin_143_contig4_17854_18705_+).
- Und-PP-Mur2Ac-L-Ala-γ-D-Glu-DAP-D-Ala-D-Ala + UDP-N-acetyl-α-D-glucosamine -> H+ + β-D-GlcNAc-(1→4)-Mur2Ac(oyl-L-Ala-γ-D-Glu-DAP-D-Ala-D-Ala)-PP-Und + UDP in the cytosol. UDP-N-acetyl-D-glucosamine:N-acetylmuramoyl-L-alanyl-D-glutamyl-meso-2,6-diaminopimelyl-D-alanyl-D-alanine-diphosphoundecaprenol 4-β-N-acetylglucosaminlytransferase, encoded by bin_143_contig4_21296_23119_+.
- β-D-GlcNAc-(1→4)-Mur2Ac(oyl-L-Ala-γ-D-Glu-DAP-D-Ala-D-Ala)-PP-Und [cytosol] + H+ [extracellular] -> β-D-GlcNAc-(1→4)-Mur2Ac(oyl-L-Ala-γ-D-Glu-DAP-D-Ala-D-Ala)-PP-Und [extracellular] + H+ [cytosol]. lipid II flippase, no gene assigned.